A KEGG organism pathway
Organism: Sporomusa acidovorans (Prokaryotes > Bacteria > other Bacillota > Sporomusa)
Derived from the reference map by orthology, which does not show that the pathway is active here.
Only part of this genome's gene assignments is listed here. (part 2 of 2)

[Further reactions]
* Acyl-carrier protein + Malonyl-CoA <=> Malonyl-[acyl-carrier protein]. Malonyl-CoA + Acyl-carrier protein <=> CoA + Malonyl-[acyl-carrier protein] (R01626, EC 2.3.1.39). Catalysed by [acyl-carrier-protein] S-malonyltransferase: fabD (SPACI_025600).
* Acetyl-CoA <=> Malonyl-CoA. ATP + Acetyl-CoA + HCO3- <=> ADP + Orthophosphate + Malonyl-CoA (R00742, EC 6.4.1.2). Catalysed by acetyl-CoA carboxylase, biotin carboxylase subunit: accC_1 (SPACI_048950), accC_2 (SPACI_049170); acetyl-CoA carboxylase biotin carboxyl carrier protein: accB (SPACI_048960).
* Malonyl-CoA <=> Dodecanoyl-[acyl-carrier protein]. Malonyl-CoA + Acetyl-CoA <=> Dodecanoyl-[acyl-carrier protein] (R11671). Catalysed by 3-oxoacyl-[acyl-carrier protein] reductase: fabG (SPACI_025610); [acyl-carrier-protein] S-malonyltransferase: fabD.
* L-Aspartate <=> Oxaloacetate. L-Aspartate + 2-Oxoglutarate <=> Oxaloacetate + L-Glutamate (R00355, EC 2.6.1.1). Catalysed by aspartate aminotransferase: SPACI_013570; aspartate aminotransferase: aspC.
* Oxaloacetate <=> Phosphoenolpyruvate. ATP + Oxaloacetate <=> ADP + Phosphoenolpyruvate + CO2 (R00341, EC 4.1.1.49). Catalysed by phosphoenolpyruvate carboxykinase (ATP): pckA (SPACI_033120).
* Phosphoenolpyruvate + Glycerone <=> Pyruvate + Glycerone phosphate (R01012, EC 2.7.1.121). Catalysed by phosphoenolpyruvate---glycerone phosphotransferase subunit DhaK: dhaK (SPACI_056970).
* Pyruvate <=> Phosphoenolpyruvate. ATP + Pyruvate <=> ADP + Phosphoenolpyruvate (R00200, EC 2.7.1.40). Catalysed by pyruvate kinase: pyk (SPACI_031680).
* Pyruvate <=> Acetyl-CoA. Pyruvate + CoA + NAD+ <=> Acetyl-CoA + CO2 + NADH + H+ (R00209, EC 1.2.1.104). Catalysed by dihydrolipoyl dehydrogenase: pdhD, lpd; pyruvate dehydrogenase E2 component (dihydrolipoyllysine-residue acetyltransferase): pdhC (SPACI_036080).
* Pyruvate <=> Acetyl-CoA. 2 Reduced ferredoxin + Acetyl-CoA + CO2 + 2 H+ <=> 2 Oxidized ferredoxin + Pyruvate + CoA (R01196, EC 1.2.7.1, 1.2.7.11). Catalysed by pyruvate ferredoxin oxidoreductase alpha subunit: porA (SPACI_045000); pyruvate ferredoxin oxidoreductase beta subunit: padI_1 (SPACI_044990); pyruvate ferredoxin oxidoreductase gamma subunit: padE_4 (SPACI_045020), SPACI_045410; 2-oxoglutarate/2-oxoacid ferredoxin oxidoreductase subunit alpha: korA_1 (SPACI_002910), korA_2 (SPACI_006520), korA_3 (SPACI_009040), korA_4 (SPACI_011940), korA_5 (SPACI_015700), padG_1 (SPACI_018890), korA_6 (SPACI_038060).
* 4-Coumarate <=> 4-Hydroxystyrene. 4-Coumarate <=> 4-Hydroxystyrene + CO2 (R02952, EC 4.1.1.102). Catalysed by flavin prenyltransferase: ecdB.
* (S)-4-Hydroxymandelate <=> 4-Hydroxyphenylglyoxylate. (S)-4-Hydroxymandelate + Oxygen <=> 4-Hydroxyphenylglyoxylate + Hydrogen peroxide (R06633, EC 1.1.3.46). Catalysed by 4-hydroxymandelate oxidase: lldD (SPACI_041270).
* L-Tyrosine <=> 3-(4-Hydroxyphenyl)pyruvate. L-Tyrosine + 2-Oxoglutarate <=> 3-(4-Hydroxyphenyl)pyruvate + L-Glutamate (R00734, EC 2.6.1.1, 2.6.1.9). Catalysed by aspartate aminotransferase: SPACI_013570; histidinol-phosphate aminotransferase: hisC_4; aspartate aminotransferase: aspC.
* Dimethylallyl diphosphate <=> tRNA containing 6-isopentenyladenosine. Dimethylallyl diphosphate + tRNA adenine <=> Diphosphate + tRNA containing 6-isopentenyladenosine (R01122, EC 2.5.1.75). Catalysed by tRNA dimethylallyltransferase: miaA (SPACI_027130).
* Dimethylallyl diphosphate <=> 1-Hydroxy-2-methyl-2-butenyl 4-diphosphate. Dimethylallyl diphosphate + 2 Oxidized ferredoxin + H2O <=> 1-Hydroxy-2-methyl-2-butenyl 4-diphosphate + 2 Reduced ferredoxin + 2 H+ (R08210, EC 1.17.7.4). Catalysed by 4-hydroxy-3-methylbut-2-en-1-yl diphosphate reductase: ispH.
* Chorismate <=> 3-[(1-Carboxyvinyl)oxy]benzoate. Chorismate <=> 3-[(1-Carboxyvinyl)oxy]benzoate + H2O (R10666, EC 4.2.1.151). Catalysed by chorismate dehydratase: mqnA (SPACI_007820).
* 3-[(1-Carboxyvinyl)oxy]benzoate <=> 6-Amino-6-deoxyfutalosine. S-Adenosyl-L-methionine + 3-[(1-Carboxyvinyl)oxy]benzoate + H2O <=> 6-Amino-6-deoxyfutalosine + L-Methionine + HCO3- (R10667, EC 2.5.1.120). Catalysed by aminodeoxyfutalosine synthase: mqnE (SPACI_007830).
* Dehypoxanthine futalosine <=> Cyclic dehypoxanthine futalosine. Dehypoxanthine futalosine + S-Adenosyl-L-methionine <=> Cyclic dehypoxanthine futalosine + 5'-Deoxyadenosine + L-Methionine (R08588, EC 1.21.98.1). Catalysed by cyclic dehypoxanthinyl futalosine synthase: mqnC_1 (SPACI_007810).
* L-Valine <=> 3-Methyl-2-oxobutanoic acid. L-Valine + H2O + NAD+ <=> 3-Methyl-2-oxobutanoic acid + Ammonia + NADH + H+ (R01434, EC 1.4.1.9). Catalysed by leucine dehydrogenase: ldh_1 (SPACI_009080).
* L-Isoleucine <=> (S)-3-Methyl-2-oxopentanoic acid. L-Isoleucine + NAD+ + H2O <=> (S)-3-Methyl-2-oxopentanoic acid + Ammonia + NADH + H+ (R02196, EC 1.4.1.9). Catalysed by leucine dehydrogenase: ldh_1.
* (R)-2-Hydroxybutane-1,2,4-tricarboxylate <=> (Z)-But-1-ene-1,2,4-tricarboxylate. (R)-2-Hydroxybutane-1,2,4-tricarboxylate <=> (Z)-But-1-ene-1,2,4-tricarboxylate + H2O (R03444, EC 4.2.1.114). Catalysed by methanogen homoaconitase small subunit: dmdB_1 (SPACI_025170).
* 2-Oxoglutarate <=> Succinyl-CoA. 2 Reduced ferredoxin + Succinyl-CoA + CO2 + 2 H+ <=> 2 Oxidized ferredoxin + 2-Oxoglutarate + CoA (R01197, EC 1.2.7.11, 1.2.7.3). Catalysed by 2-oxoglutarate/2-oxoacid ferredoxin oxidoreductase subunit alpha: korA_1, korA_2, korA_3, korA_4, korA_5, padG_1, korA_6; 2-oxoglutarate ferredoxin oxidoreductase subunit gamma: porC_1 (SPACI_002930), porC_2 (SPACI_009060), padE_1 (SPACI_011960), porC_3 (SPACI_015720), padE_3 (SPACI_038040).
* 2-Oxoglutarate <=> Succinyl-CoA. 2-Oxoglutarate + CoA + NAD+ <=> Succinyl-CoA + CO2 + NADH + H+ (R08549, EC 1.2.1.105). Catalysed by dihydrolipoyl dehydrogenase: pdhD, lpd.
* L-Glutamate <=> 2-Oxoglutarate. 2 L-Glutamate + NADP+ <=> L-Glutamine + 2-Oxoglutarate + NADPH + H+ (R00114, EC 1.4.1.13). Catalysed by glutamate synthase (NADPH) small chain: gltD (SPACI_002990).
* L-Glutamate <=> L-Glutamyl 5-phosphate. ATP + L-Glutamate <=> ADP + L-Glutamyl 5-phosphate (R00239, EC 2.7.2.11). Catalysed by glutamate 5-kinase: proB (SPACI_019920).
* L-Glutamate <=> N-Acetyl-L-glutamate. Acetyl-CoA + L-Glutamate <=> CoA + N-Acetyl-L-glutamate (R00259, EC 2.3.1.1). Catalysed by amino-acid N-acetyltransferase: argA (SPACI_032340).
* N-Acetyl-L-glutamate <=> N-Acetyl-L-glutamate 5-phosphate. ATP + N-Acetyl-L-glutamate <=> ADP + N-Acetyl-L-glutamate 5-phosphate (R02649, EC 2.7.2.8). Catalysed by acetylglutamate kinase: argB (SPACI_005000).
* Uroporphyrinogen I <=> Coproporphyrinogen I. Uroporphyrinogen I <=> Coproporphyrinogen I + 4 CO2 (R04972, EC 4.1.1.37). Catalysed by uroporphyrinogen decarboxylase: hemE_3, hemE_6.
* Protoporphyrin <=> Magnesium protoporphyrin. ATP + Protoporphyrin + Magnesium cation + H2O <=> ADP + Orthophosphate + Magnesium protoporphyrin + 2 H+ (R03877, EC 6.6.1.1). Catalysed by magnesium chelatase subunit D: SPACI_010180; magnesium chelatase subunit I: SPACI_000440, bchI_1 (SPACI_008670).
* 3-Phospho-D-glycerate <=> 3-Phospho-D-glyceroyl phosphate. ATP + 3-Phospho-D-glycerate <=> ADP + 3-Phospho-D-glyceroyl phosphate (R01512, EC 2.7.2.3). Catalysed by phosphoglycerate kinase: pgk (SPACI_041060).
* 3-Phospho-D-glycerate <=> 3-Phosphonooxypyruvate. 3-Phospho-D-glycerate + NAD+ <=> 3-Phosphonooxypyruvate + NADH + H+ (R01513, EC 1.1.1.95). Catalysed by D-3-phosphoglycerate dehydrogenase / 2-oxoglutarate reductase: serA_1 (SPACI_002860).
* L-Serine <=> Pyruvate. L-Serine <=> Pyruvate + Ammonia (R00220, EC 4.3.1.17, 4.3.1.19). Catalysed by L-serine dehydratase: sdhB_2 (SPACI_020210), sdhA_2 (SPACI_020220); threonine dehydratase: tdcB_1 (SPACI_002610), tdcB_2 (SPACI_045740), tdcB_3 (SPACI_053820).
* L-Serine <=> O-Phospho-L-serine. O-Phospho-L-serine + H2O <=> L-Serine + Orthophosphate (R00582, EC 3.1.3.3). Catalysed by phosphoserine phosphatase: pspA_1 (SPACI_021000), pspA_2 (SPACI_053710).
* O-Phospho-L-serine <=> 3-Phosphonooxypyruvate. O-Phospho-L-serine + 2-Oxoglutarate <=> 3-Phosphonooxypyruvate + L-Glutamate (R04173, EC 2.6.1.52). Catalysed by phosphoserine aminotransferase: serC (SPACI_053720).
* L-Cystathionine <=> L-Homocysteine. L-Cystathionine + H2O <=> L-Homocysteine + Ammonia + Pyruvate (R01286, EC 4.4.1.13). Catalysed by cysteine-S-conjugate beta-lyase: aar (SPACI_030310), mgl (SPACI_037440); cysteine-S-conjugate beta-lyase: patB_1 (SPACI_001890), patB_2 (SPACI_011610), patB_3 (SPACI_017550), patB_4 (SPACI_038640), patB_5 (SPACI_039740), patB_6 (SPACI_039770), patB_7 (SPACI_039820).
* L-Homocysteine <=> L-Methionine. 5-Methyltetrahydrofolate + L-Homocysteine <=> Tetrahydrofolate + L-Methionine (R00946, EC 2.1.1.13). Catalysed by 5-methyltetrahydrofolate--homocysteine methyltransferase: acsE_1 (SPACI_007920), acsE_3 (SPACI_033530), acsE_4 (SPACI_034670), acsE_5 (SPACI_039520), acsE_6 (SPACI_043800), acsE_7 (SPACI_045500), metH_13 (SPACI_057390).
* 2-(2'-Methylthio)ethylmalic acid <=> 3-(2'-Methylthio)ethylmalic acid (R08620, EC 4.2.1.170). Catalysed by 3-isopropylmalate/(R)-2-methylmalate dehydratase large subunit: leuC_1, dmdA.
* 2-Oxo-5-methylthiopentanoic acid <=> Homomethionine. 2-Oxo-5-methylthiopentanoic acid + L-Amino acid <=> Homomethionine + 2-Oxo acid (R08622, EC 2.6.1.-). Catalysed by branched-chain amino acid aminotransferase: ilvK_1, ilvE_1, ilvE_2, ilvK_2.
* D-Glycerate <=> 2-Phospho-D-glycerate. D-Glycerate + ATP <=> 2-Phospho-D-glycerate + ADP (R08572, EC 2.7.1.165). Catalysed by glycerate 2-kinase: glxK (SPACI_025070).
* 2-Phospho-D-glycerate <=> Phosphoenolpyruvate. 2-Phospho-D-glycerate <=> Phosphoenolpyruvate + H2O (R00658, EC 4.2.1.11). Catalysed by enolase 1/2/3: eno_1 (SPACI_022690), eno_2 (SPACI_041020).
* 2-Phospho-D-glycerate <=> 3-Phospho-D-glycerate (R01518, EC 5.4.2.12). Catalysed by 2,3-bisphosphoglycerate-independent phosphoglycerate mutase: gpmI_2 (SPACI_041040).
* Ammonia <=> L-Glutamine. L-Glutamine + H2O <=> L-Glutamate + Ammonia (R00256, EC 6.3.5.5). Catalysed by carbamoyl-phosphate synthase large subunit: carB_1, carB_2; carbamoyl-phosphate synthase small subunit: carA_2.
* L-Proline <=> (S)-1-Pyrroline-5-carboxylate. L-Proline + NAD+ <=> (S)-1-Pyrroline-5-carboxylate + NADH + H+ (R01248, EC 1.5.1.2). Catalysed by pyrroline-5-carboxylate reductase: proC (SPACI_028060).
* L-Proline <=> (S)-1-Pyrroline-5-carboxylate. L-Proline + NADP+ <=> (S)-1-Pyrroline-5-carboxylate + NADPH + H+ (R01251, EC 1.5.1.2). Catalysed by pyrroline-5-carboxylate reductase: proC.
* ATP + Glycerol <=> ADP + sn-Glycerol 3-phosphate (R00847, EC 2.7.1.30). Catalysed by glycerol kinase: glpK_1 (SPACI_006130), glpK_2 (SPACI_041090).
* Phosphatidylserine <=> Phosphatidylethanolamine. Phosphatidylserine <=> Phosphatidylethanolamine + CO2 (R02055, EC 4.1.1.65). Catalysed by phosphatidylserine decarboxylase: psd_1 (SPACI_027500), psd_2 (SPACI_034840).
* ADP <=> ATP. ATP + NDP <=> ADP + Nucleoside triphosphate (R00331, EC 2.7.4.6). Catalysed by nucleoside-diphosphate kinase: ndk (SPACI_028200).
* L-Ornithine <=> L-Glutamate 5-semialdehyde. L-Ornithine + 2-Oxoglutarate <=> L-Glutamate 5-semialdehyde + L-Glutamate (R00667, EC 2.6.1.13). Catalysed by ornithine--oxo-acid transaminase: rocD (SPACI_053250).
* L-Glutamate 5-semialdehyde <=> L-Glutamyl 5-phosphate. L-Glutamate 5-semialdehyde + Orthophosphate + NADP+ <=> L-Glutamyl 5-phosphate + NADPH + H+ (R03313, EC 1.2.1.41). Catalysed by glutamate-5-semialdehyde dehydrogenase: proA (SPACI_019930).
* N-Acetyl-L-glutamate 5-semialdehyde <=> N-Acetyl-L-glutamate 5-phosphate. N-Acetyl-L-glutamate 5-semialdehyde + Orthophosphate + NADP+ <=> N-Acetyl-L-glutamate 5-phosphate + NADPH + H+ (R03443, EC 1.2.1.38). Catalysed by N-acetyl-gamma-glutamyl-phosphate reductase: argC (SPACI_004980).
* L-Ornithine <=> Putrescine. L-Ornithine <=> Putrescine + CO2 (R00670, EC 4.1.1.17). Catalysed by ornithine decarboxylase: ldc (SPACI_001300).
* S-Adenosylmethioninamine + Putrescine <=> Spermidine. S-Adenosylmethioninamine + Putrescine <=> 5'-Methylthioadenosine + Spermidine (R01920, EC 2.5.1.16). Catalysed by spermidine synthase: speE (SPACI_015910).
* sn-Glycerol 3-phosphate <=> Glycerone phosphate. sn-Glycerol 3-phosphate + NAD+ <=> Glycerone phosphate + NADH + H+ (R00842, EC 1.1.1.94). Catalysed by glycerol-3-phosphate dehydrogenase (NAD(P)+): gpsA (SPACI_028580).
* sn-Glycerol 3-phosphate <=> Glycerone phosphate. sn-Glycerol 3-phosphate + NADP+ <=> Glycerone phosphate + NADPH + H+ (R00844, EC 1.1.1.94). Catalysed by glycerol-3-phosphate dehydrogenase (NAD(P)+): gpsA.
* sn-Glycerol 3-phosphate <=> Glycerone phosphate. sn-Glycerol 3-phosphate + FAD <=> Glycerone phosphate + FADH2 (R00848, EC 1.1.5.3). Catalysed by glycerol-3-phosphate dehydrogenase: glpA (SPACI_006110), lhgD (SPACI_037300); glycerol-3-phosphate dehydrogenase subunit B: glpB (SPACI_006150).
* sn-Glycerol 3-phosphate <=> 1-Acyl-sn-glycerol 3-phosphate. Acyl phosphate + sn-Glycerol 3-phosphate <=> 1-Acyl-sn-glycerol 3-phosphate + Orthophosphate (R12241, EC 2.3.1.275). Catalysed by acyl phosphate:glycerol-3-phosphate acyltransferase: plsY (SPACI_028590).
* D-Ribulose 5-phosphate <=> D-Xylulose 5-phosphate (R01529, EC 5.1.3.1). Catalysed by ribulose-phosphate 3-epimerase: rpe (SPACI_027690).
* D-Fructose 6-phosphate <=> D-Fructose 1,6-bisphosphate. ATP + D-Fructose 6-phosphate <=> ADP + D-Fructose 1,6-bisphosphate (R00756, EC 2.7.1.11). Catalysed by 6-phosphofructokinase 1: pfkA_2 (SPACI_010640); ATP-dependent phosphofructokinase / diphosphate-dependent phosphofructokinase: pfkA_1 (SPACI_004280), pfp (SPACI_044280).
* D-Fructose 1,6-bisphosphate <=> Glycerone phosphate + D-Glyceraldehyde 3-phosphate (R01068, EC 4.1.2.13). Catalysed by fructose-bisphosphate aldolase, class II: fbaA_1 (SPACI_030100), fba_1 (SPACI_032710), fba_2 (SPACI_037590), fba_3 (SPACI_044290), fbaA_2 (SPACI_056430).
* D-Glyceraldehyde 3-phosphate <=> Glycerone phosphate (R01015, EC 5.3.1.1). Catalysed by triosephosphate isomerase (TIM): tpiA (SPACI_041050).
* D-Glyceraldehyde 3-phosphate <=> 3-Phospho-D-glyceroyl phosphate. D-Glyceraldehyde 3-phosphate + Orthophosphate + NAD+ <=> 3-Phospho-D-glyceroyl phosphate + NADH + H+ (R01061, EC 1.2.1.12). Catalysed by glyceraldehyde 3-phosphate dehydrogenase (phosphorylating): gap_1 (SPACI_005720), gap_2 (SPACI_037240), gap_3 (SPACI_041070).
* D-Glyceraldehyde 3-phosphate + D-Fructose 6-phosphate <=> D-Erythrose 4-phosphate + D-Xylulose 5-phosphate. D-Fructose 6-phosphate + D-Glyceraldehyde 3-phosphate <=> D-Erythrose 4-phosphate + D-Xylulose 5-phosphate (R01067, EC 2.2.1.1). Catalysed by transketolase: aptB (SPACI_041400), aptA (SPACI_041410).
* D-Glyceraldehyde 3-phosphate + Sedoheptulose 7-phosphate <=> D-Xylulose 5-phosphate + D-Ribose 5-phosphate. Sedoheptulose 7-phosphate + D-Glyceraldehyde 3-phosphate <=> D-Ribose 5-phosphate + D-Xylulose 5-phosphate (R01641, EC 2.2.1.1). Catalysed by transketolase: aptB, aptA.
* D-Ribose 5-phosphate <=> 5-Phospho-alpha-D-ribose 1-diphosphate. ATP + D-Ribose 5-phosphate <=> AMP + 5-Phospho-alpha-D-ribose 1-diphosphate (R01049, EC 2.7.6.1). Catalysed by ribose-phosphate pyrophosphokinase: prs (SPACI_002640).
* D-Ribose 5-phosphate <=> D-Ribulose 5-phosphate (R01056, EC 5.3.1.6). Catalysed by ribose 5-phosphate isomerase B: ywlF (SPACI_043600).
* D-Glyceraldehyde 3-phosphate + Sedoheptulose 7-phosphate <=> D-Erythrose 4-phosphate + D-Fructose 6-phosphate. Sedoheptulose 7-phosphate + D-Glyceraldehyde 3-phosphate <=> D-Erythrose 4-phosphate + D-Fructose 6-phosphate (R08575, EC 2.2.1.2). Catalysed by transaldolase: tal (SPACI_003220).
* D-Fructose 6-phosphate <=> D-Fructose 1,6-bisphosphate. D-Fructose 1,6-bisphosphate + H2O <=> D-Fructose 6-phosphate + Orthophosphate (R00762, EC 3.1.3.11). Catalysed by fructose-1,6-bisphosphatase II: glpX (SPACI_003230).
* D-Fructose 6-phosphate <=> D-Fructose 1,6-bisphosphate. Diphosphate + D-Fructose 6-phosphate <=> Orthophosphate + D-Fructose 1,6-bisphosphate (R00764, EC 2.7.1.90). Catalysed by ATP-dependent phosphofructokinase / diphosphate-dependent phosphofructokinase: pfkA_1, pfp.
* NDP-2-amino-4-oxo-2,6-dideoxy-D-galactose <=> NDP-2-amino-2,6-dideoxy-D-galactose (R11433). Catalysed by NDP-hexose 4-ketoreductase: rmd_2 (SPACI_042620).
* 2-Oxoadipate <=> Glutaryl-CoA. 2-Oxoadipate + CoA + NAD+ <=> Glutaryl-CoA + CO2 + NADH + H+ (R01933, EC 1.2.1.-). Catalysed by dihydrolipoyl dehydrogenase: pdhD, lpd.
* Indole <=> L-Tryptophan. L-Serine + Indole <=> L-Tryptophan + H2O (R00674, EC 4.2.1.20). Catalysed by tryptophan synthase alpha chain: trpA.
* S-Adenosyl-L-methionine <=> S-Adenosylmethioninamine. S-Adenosyl-L-methionine + H+ <=> S-Adenosylmethioninamine + CO2 (R00178, EC 4.1.1.50). Catalysed by S-adenosylmethionine decarboxylase: speD (SPACI_003080), speH (SPACI_004010).
* L-Arginine <=> Urea + L-Ornithine. L-Arginine + H2O <=> L-Ornithine + Urea (R00551, EC 3.5.3.1). Catalysed by arginase: rocF_1 (SPACI_046370), rocF_2 (SPACI_051310).
* L-Arginine <=> L-Citrulline. L-Arginine + H2O <=> L-Citrulline + Ammonia (R00552, EC 3.5.3.6). Catalysed by arginine deiminase: arcA_1 (SPACI_048590), arcA_2 (SPACI_055580).
* L-Arginine <=> Agmatine. L-Arginine <=> Agmatine + CO2 (R00566, EC 4.1.1.19). Catalysed by arginine decarboxylase: speA (SPACI_002310).
* Agmatine <=> Putrescine. Agmatine + H2O <=> Putrescine + Urea (R01157, EC 3.5.3.11). Catalysed by agmatinase: gpuA (SPACI_006470).
* Prephenate <=> 3-(4-Hydroxyphenyl)pyruvate. Prephenate + NAD+ <=> 3-(4-Hydroxyphenyl)pyruvate + CO2 + NADH + H+ (R01728, EC 1.3.1.12). Catalysed by prephenate dehydrogenase: tyrC (SPACI_032070).
* Isocitrate <=> 2-Oxoglutarate. Isocitrate + NAD+ <=> 2-Oxoglutarate + CO2 + NADH + H+ (R00709, EC 1.1.1.41). Catalysed by isocitrate dehydrogenase (NAD+): hicd_3 (SPACI_022400).
* (S)-Malate <=> Fumarate. (S)-Malate <=> Fumarate + H2O (R01082, EC 4.2.1.2). Catalysed by fumarate hydratase subunit alpha: ttdA_1 (SPACI_017910), ttdA_2 (SPACI_038600); fumarate hydratase subunit beta: fumB (SPACI_017920), ttdB (SPACI_038590); fumarate hydratase, class II: fumC (SPACI_038540).
* D-Glucose 1-phosphate <=> alpha-D-Glucose 6-phosphate (R00959, EC 5.4.2.2). Catalysed by phosphomannomutase / phosphoglucomutase: algC_2.
* alpha-D-Glucose 6-phosphate <=> beta-D-Glucose 6-phosphate (R02739, EC 5.3.1.9). Catalysed by glucose-6-phosphate isomerase: pgi (SPACI_042100).
* D-Glucono-1,5-lactone 6-phosphate <=> 6-Phospho-D-gluconate. D-Glucono-1,5-lactone 6-phosphate + H2O <=> 6-Phospho-D-gluconate (R02035, EC 3.1.1.31). Catalysed by 6-phosphogluconolactonase: pgl (SPACI_022230).
* alpha-D-Glucose 6-phosphate <=> beta-D-Fructose 6-phosphate (R02740, EC 5.3.1.9). Catalysed by glucose-6-phosphate isomerase: pgi.
* alpha-D-Glucose 6-phosphate <=> D-Fructose 6-phosphate (R13199, EC 5.3.1.9). Catalysed by glucose-6-phosphate isomerase: pgi.
* D-Glucose 1-phosphate <=> D-Glucose 6-phosphate (R08639, EC 5.4.2.2). Catalysed by phosphomannomutase / phosphoglucomutase: algC_2.
* D-Glucose 6-phosphate <=> D-Fructose 6-phosphate (R00771, EC 5.3.1.9). Catalysed by glucose-6-phosphate isomerase: pgi.
* Starch <=> D-Glucose 1-phosphate. Starch + Orthophosphate <=> Amylose + D-Glucose 1-phosphate (R02111, EC 2.4.1.1). Catalysed by glycogen phosphorylase: glgP_1 (SPACI_001010), glgP_2 (SPACI_051780).
* L-Homoserine <=> O-Succinyl-L-homoserine. Succinyl-CoA + L-Homoserine <=> CoA + O-Succinyl-L-homoserine (R01777, EC 2.3.1.46). Catalysed by homoserine O-succinyltransferase/O-acetyltransferase: metAA (SPACI_036860).
* O-Succinyl-L-homoserine <=> Succinate + L-Cystathionine. O-Succinyl-L-homoserine + L-Cysteine <=> L-Cystathionine + Succinate (R03260, EC 2.5.1.48). Catalysed by cystathionine gamma-synthase: mccB (SPACI_012120).
* Succinate <=> Fumarate. Quinone + Succinate <=> Hydroquinone + Fumarate (R02164, EC 1.3.5.1). Catalysed by succinate dehydrogenase flavoprotein subunit: frdA (SPACI_039440); succinate dehydrogenase iron-sulfur subunit: sdhB_1 (SPACI_002720); succinate dehydrogenase cytochrome b subunit: sdhE_1 (SPACI_002730).
* Succinate <=> Succinyl-CoA. Succinyl-CoA + Acetate <=> Acetyl-CoA + Succinate (R10343, EC 2.8.3.18). Catalysed by succinyl-CoA:acetate CoA-transferase: cat1_1 (SPACI_002940), cat1_2 (SPACI_019470), cat1_3 (SPACI_038080).
* Succinate <=> Fumarate. Fumarate + Coenzyme M + Coenzyme B <=> Succinate + Coenzyme M 7-mercaptoheptanoylthreonine-phosphate heterodisulfide (R10660, EC 1.3.4.1). Catalysed by fumarate reductase (CoM/CoB) subunit A: nadB (SPACI_038140).
* L-Threonine <=> Glycine. L-Threonine <=> Glycine + Acetaldehyde (R00751, EC 4.1.2.48). Catalysed by threonine aldolase: ltaA (SPACI_002110).
* L-Threonine <=> 2-Oxobutanoate. L-Threonine <=> 2-Oxobutanoate + Ammonia (R00996, EC 4.3.1.19). Catalysed by threonine dehydratase: tdcB_1, tdcB_2, tdcB_3.
* Aminofructose 6-phosphate <=> Iminoerythrose 4-phosphate. Aminofructose 6-phosphate + D-Ribose 5-phosphate <=> Iminoerythrose 4-phosphate + Sedoheptulose 7-phosphate (R06590, EC 2.2.1.1). Catalysed by transketolase: aptB, aptA.
* AMP <=> ADP. ATP + AMP <=> 2 ADP (R00127, EC 2.7.4.3). Catalysed by adenylate kinase: adk (SPACI_004770).
* IMP <=> 1-(5'-Phosphoribosyl)-5-formamido-4-imidazolecarboxamide. IMP + H2O <=> 1-(5'-Phosphoribosyl)-5-formamido-4-imidazolecarboxamide (R01127, EC 3.5.4.10). Catalysed by phosphoribosylaminoimidazolecarboxamide formyltransferase / IMP cyclohydrolase: purH (SPACI_015850).
* IMP <=> Xanthosine 5'-phosphate. IMP + NAD+ + H2O <=> Xanthosine 5'-phosphate + NADH + H+ (R01130, EC 1.1.1.205). Catalysed by IMP dehydrogenase: guaB (SPACI_027540).
* Xanthosine 5'-phosphate <=> Xanthine. Xanthosine 5'-phosphate + Diphosphate <=> Xanthine + 5-Phospho-alpha-D-ribose 1-diphosphate (R02142, EC 2.4.2.22, 2.4.2.8). Catalysed by hypoxanthine phosphoribosyltransferase: hpt (SPACI_003800); xanthine phosphoribosyltransferase: xpt (SPACI_046300).
* Xanthosine 5'-phosphate <=> Xanthosine. Xanthosine 5'-phosphate + H2O <=> Xanthosine + Orthophosphate (R02719, EC 3.1.3.5). Catalysed by 5'-nucleotidase: mggB (SPACI_020340); 5'/3'-nucleotidase: surE (SPACI_027450).
* Xanthosine <=> Xanthine. Xanthosine + Orthophosphate <=> Xanthine + alpha-D-Ribose 1-phosphate (R02297, EC 2.4.2.1). Catalysed by purine/pyrimidine-nucleoside phosphorylase: ppnP (SPACI_002260).
* L-Asparagine <=> L-Aspartate. L-Asparagine + H2O <=> L-Aspartate + Ammonia (R00485, EC 3.5.1.1). Catalysed by L-asparaginase: ansZ (SPACI_011240).
* L-Asparagine <=> L-Aspartate. ATP + L-Aspartate + L-Glutamine + H2O <=> AMP + Diphosphate + L-Asparagine + L-Glutamate (R00578, EC 6.3.5.4). Catalysed by asparagine synthase (glutamine-hydrolysing): asnO (SPACI_010680).
* (S)-Lactate <=> Pyruvate. (S)-Lactate + NAD+ <=> Pyruvate + NADH + H+ (R00703, EC 1.1.1.27). Catalysed by L-lactate dehydrogenase: ldh_2 (SPACI_049750).
* Ethanol <=> Acetaldehyde. Ethanol + NAD+ <=> Acetaldehyde + NADH + H+ (R00754, EC 1.1.1.1). Catalysed by acetaldehyde dehydrogenase / alcohol dehydrogenase: adhE_2 (SPACI_009550).
* 5-Phosphoribosylamine <=> 5-Phospho-alpha-D-ribose 1-diphosphate. 5-Phosphoribosylamine + Diphosphate + L-Glutamate <=> L-Glutamine + 5-Phospho-alpha-D-ribose 1-diphosphate + H2O (R01072, EC 2.4.2.14). Catalysed by amidophosphoribosyltransferase: purF (SPACI_015820).
* L-Leucine <=> 4-Methyl-2-oxopentanoate. L-Leucine + H2O + NAD+ <=> 4-Methyl-2-oxopentanoate + Ammonia + NADH + H+ (R01088, EC 1.4.1.9). Catalysed by leucine dehydrogenase: ldh_1.
* L-Leucine <=> 4-Methyl-2-oxopentanoate. L-Leucine + 2-Oxoglutarate <=> 4-Methyl-2-oxopentanoate + L-Glutamate (R01090, EC 2.6.1.42). Catalysed by branched-chain amino acid aminotransferase: ilvK_1, ilvE_1, ilvE_2, ilvK_2.
* Butanoyl-CoA <=> Crotonoyl-CoA. Butanoyl-CoA + FAD <=> FADH2 + Crotonoyl-CoA (R01175, EC 1.3.8.1). Catalysed by butyryl-CoA dehydrogenase: bcd_1 (SPACI_011130), SPACI_016270, mmgC_2 (SPACI_016810), bcd_2 (SPACI_037940), bcd_3 (SPACI_048350).
* Apo-[acyl-carrier protein] <=> Acyl-carrier protein. CoA + Apo-[acyl-carrier protein] <=> Adenosine 3',5'-bisphosphate + Acyl-carrier protein (R01625, EC 2.7.8.7). Catalysed by holo-[acyl-carrier protein] synthase: acpS (SPACI_014110).
* N-Acetylornithine <=> N-Acetyl-L-glutamate 5-semialdehyde. N-Acetylornithine + 2-Oxoglutarate <=> N-Acetyl-L-glutamate 5-semialdehyde + L-Glutamate (R02283, EC 2.6.1.11). Catalysed by acetylornithine/N-succinyldiaminopimelate aminotransferase: argD_1 (SPACI_005010).
* (R,R)-Butane-2,3-diol <=> (R)-Acetoin. (R,R)-Butane-2,3-diol + NAD+ <=> (R)-Acetoin + NADH + H+ (R02946, EC 1.1.1.4). Catalysed by (R,R)-butanediol dehydrogenase / meso-butanediol dehydrogenase / diacetyl reductase: ydjJ (SPACI_035930).
* (S)-3-Hydroxybutanoyl-CoA <=> Crotonoyl-CoA. (S)-3-Hydroxybutanoyl-CoA <=> Crotonoyl-CoA + H2O (R03026, EC 4.2.1.150). Catalysed by short-chain-enoyl-CoA hydratase: crt_1 (SPACI_011150), crt_2 (SPACI_048330).
* (S)-2-Methylbutanoyl-CoA <=> 2-Methylbut-2-enoyl-CoA. (S)-2-Methylbutanoyl-CoA + Acceptor <=> 2-Methylbut-2-enoyl-CoA + Reduced acceptor (R03172, EC 1.3.8.1). Catalysed by butyryl-CoA dehydrogenase: bcd_1, SPACI_016270, mmgC_2, bcd_2, bcd_3.
* 5-Phosphoribosylamine <=> 5'-Phosphoribosylglycinamide. ATP + 5-Phosphoribosylamine + Glycine <=> ADP + Orthophosphate + 5'-Phosphoribosylglycinamide (R04144, EC 6.3.4.13). Catalysed by phosphoribosylamine---glycine ligase: purD (SPACI_033920).
* 5'-Phosphoribosylglycinamide <=> 5'-Phosphoribosyl-N-formylglycinamide. 10-Formyltetrahydrofolate + 5'-Phosphoribosylglycinamide <=> Tetrahydrofolate + 5'-Phosphoribosyl-N-formylglycinamide (R04325, EC 2.1.2.2). Catalysed by phosphoribosylglycinamide formyltransferase 1: purN (SPACI_015840).
* 5'-Phosphoribosyl-N-formylglycinamide <=> 2-(Formamido)-N1-(5'-phosphoribosyl)acetamidine. ATP + 5'-Phosphoribosyl-N-formylglycinamide + L-Glutamine + H2O <=> ADP + Orthophosphate + 2-(Formamido)-N1-(5'-phosphoribosyl)acetamidine + L-Glutamate (R04463, EC 6.3.5.3). Catalysed by phosphoribosylformylglycinamidine synthase: purL (SPACI_003050).
* 2-(Formamido)-N1-(5'-phosphoribosyl)acetamidine <=> Aminoimidazole ribotide. ATP + 2-(Formamido)-N1-(5'-phosphoribosyl)acetamidine <=> ADP + Orthophosphate + Aminoimidazole ribotide (R04208, EC 6.3.3.1). Catalysed by phosphoribosylformylglycinamidine cyclo-ligase: purM (SPACI_015830).
* 5-Carboxyamino-1-(5-phospho-D-ribosyl)imidazole <=> 1-(5-Phospho-D-ribosyl)-5-amino-4-imidazolecarboxylate (R07405, EC 5.4.99.18). Catalysed by 5-(carboxyamino)imidazole ribonucleotide mutase: purE (SPACI_015800).
* 1-(5-Phospho-D-ribosyl)-5-amino-4-imidazolecarboxylate <=> 1-(5'-Phosphoribosyl)-5-amino-4-(N-succinocarboxamide)-imidazole. ATP + 1-(5-Phospho-D-ribosyl)-5-amino-4-imidazolecarboxylate + L-Aspartate <=> ADP + Orthophosphate + 1-(5'-Phosphoribosyl)-5-amino-4-(N-succinocarboxamide)-imidazole (R04591, EC 6.3.2.6). Catalysed by phosphoribosylaminoimidazole-succinocarboxamide synthase: purC (SPACI_015810).
* 1-(5'-Phosphoribosyl)-5-amino-4-(N-succinocarboxamide)-imidazole <=> 1-(5'-Phosphoribosyl)-5-amino-4-imidazolecarboxamide. 1-(5'-Phosphoribosyl)-5-amino-4-(N-succinocarboxamide)-imidazole <=> Fumarate + 1-(5'-Phosphoribosyl)-5-amino-4-imidazolecarboxamide (R04559, EC 4.3.2.2). Catalysed by adenylosuccinate lyase: purB (SPACI_049370).
* 1-(5'-Phosphoribosyl)-5-amino-4-imidazolecarboxamide <=> 1-(5'-Phosphoribosyl)-5-formamido-4-imidazolecarboxamide. 10-Formyltetrahydrofolate + 1-(5'-Phosphoribosyl)-5-amino-4-imidazolecarboxamide <=> Tetrahydrofolate + 1-(5'-Phosphoribosyl)-5-formamido-4-imidazolecarboxamide (R04560, EC 2.1.2.3). Catalysed by phosphoribosylaminoimidazolecarboxamide formyltransferase / IMP cyclohydrolase: purH.
* Homoisocitrate <=> (Z)-But-1-ene-1,2,4-tricarboxylate. Homoisocitrate <=> (Z)-But-1-ene-1,2,4-tricarboxylate + H2O (R04371, EC 4.2.1.114). Catalysed by methanogen homoaconitase small subunit: dmdB_1.
* meso-2,3-Butanediol <=> (S)-Acetoin. meso-2,3-Butanediol + NAD+ <=> (S)-Acetoin + NADH + H+ (R10504, EC 1.1.1.-). Catalysed by (R,R)-butanediol dehydrogenase / meso-butanediol dehydrogenase / diacetyl reductase: ydjJ.
* UDP-glucose <=> D-Glucose 1-phosphate. UTP + D-Glucose 1-phosphate <=> Diphosphate + UDP-glucose (R00289, EC 2.7.7.9). Catalysed by UTP--glucose-1-phosphate uridylyltransferase: gtaB (SPACI_042110).
* Enzyme N6-(dihydrolipoyl)lysine + NAD+ <=> Enzyme N6-(lipoyl)lysine + NADH + H+ (R07618, EC 1.8.1.4). Catalysed by dihydrolipoyl dehydrogenase: pdhD, lpd.

[Other genes on the map]
* ppdK (SPACI_014730): pyruvate, orthophosphate dikinase [K01006; EC 2.7.9.1]
* plsX (SPACI_025570): phosphate acyltransferase [K03621; EC 2.3.1.274]
* amiF (SPACI_010150): N-carbamoylputrescine amidase [K12251; EC 3.5.1.53]

The pathway described above: Biosynthesis of secondary metabolites - Sporomusa acidovorans
KEGG pathway sacv01110

[Modules complete in this genome]
* Lysine biosynthesis, DAP aminotransferase pathway, aspartate => lysine (M00527)
* Valine/isoleucine biosynthesis, pyruvate => valine / 2-oxobutanoate => isoleucine (M00019)
* Cysteine biosynthesis, serine => cysteine (M00021)
* Shikimate pathway, phosphoenolpyruvate + erythrose-4P => chorismate (M00022)
* Tryptophan biosynthesis, chorismate => tryptophan (M00023)
* Histidine biosynthesis, PRPP => histidine (M00026)
* Pantothenate biosynthesis, valine/L-aspartate => pantothenate (M00119)
* Threonine biosynthesis, aspartate => homoserine => threonine (M00018)
* C5 isoprenoid biosynthesis, non-mevalonate pathway (M00096)
* Leucine biosynthesis, 2-oxoisovalerate => 2-oxoisocaproate (M00432)
* Heme biosynthesis, archaea, siroheme => heme (M00847)
* dTDP-L-Rha biosynthesis, Glc-1P => dTDP-L-Rha (M00793)
